GCA_000828055.2 (dienerlab/2026_strain_course): m-cresol degradation
Organism: an organism or community that the file does not name
14 reactions and 25 genes.

reaction | equation | compartment | EC | gene rule | PMID
4-Hydroxybenzaldehyde:NADP+ oxidoreductase | H2O + NADP + p-Hydroxybenzaldehyde ⇌ 2 H+ + NADPH + 4-Hydroxybenzoate | cytosol | 1.2.1.96 | CP010523_2_1108 or CP010523_2_1277 or CP010523_2_2298 or CP010523_2_2304 or CP010523_2_2598 or CP010523_2_2751 or CP010523_2_2806 or CP010523_2_3358 or CP010523_2_3364 or CP010523_2_3783 or CP010523_2_3837 or CP010523_2_4123 or CP010523_2_4450 or CP010523_2_4470 or CP010523_2_4575 | -
Aromatic alcohol:NAD+ oxidoreductase | NAD + Phenylcarbinol ⇌ H+ + NADH + Benzaldehyde | cytosol | 1.1.1.90 | CP010523_2_2275 | -
cyclohexanol:NAD+ oxidoreductase | H+ + NADH + Cyclohexanone ⇌ NAD + Hexalin | cytosol | 1.1.1.90 | CP010523_2_2275 | -
Phenylethylalcohol:NAD+ oxidoreductase | NAD + 2-phenylethanol ⇌ H+ + NADH + alpha-Tolualdehyde | cytosol | 1.1.1.1 | CP010523_2_1325 or CP010523_2_1997 or CP010523_2_2268 or CP010523_2_2275 or CP010523_2_2368 or CP010523_2_3166 or CP010523_2_4500 or CP010523_2_5005 or CP010523_2_615 or CP010523_2_944 | -
4-Hydroxyphenylethanol:NAD+ oxidoreductase | NAD + Tyrosol ⇌ H+ + NADH + 4-Hydroxyphenylacetaldehyde | cytosol | 1.1.1.1 | CP010523_2_1325 or CP010523_2_1997 or CP010523_2_2268 or CP010523_2_2275 or CP010523_2_2368 or CP010523_2_3166 or CP010523_2_4500 or CP010523_2_5005 or CP010523_2_615 or CP010523_2_944 | -
p-Cumic alcohol:NAD+ oxidoreductase | NAD + p-Cumic alcohol ⇌ H+ + NADH + Cuminaldehyde | cytosol | 1.1.1.90 | CP010523_2_2275 | -
4-Methylbenzyl alcohol:NAD+ oxidoreductase | NAD + 4-Tolylcarbinol ⇌ H+ + NADH + p-Tolualdehyde | cytosol | 1.1.1.90 | CP010523_2_2275 | -
p-Methylbenzaldehyde:NADP+ oxidoreductase | H2O + NADP + p-Tolualdehyde ⇌ 2 H+ + NADPH + Toluate | cytosol | 1.2.1.28 | CP010523_2_1108 | -
Benzaldehyde dehydrogenase | H2O + NAD + p-Tolualdehyde ⇌ 2 H+ + NADH + Toluate | cytosol | 1.2.1.28 | CP010523_2_1108 | -
Benzyl alcohol dehydrogenase | NAD + 3-methylbenzylalcohol ⇌ H+ + NADH + m-Tolualdehyde | cytosol | 1.1.1.90 | CP010523_2_2275 | -
rxn03935 | H2O + NADP + m-Tolualdehyde ⇌ 2 H+ + NADPH + m-toluate | cytosol | 1.2.1.28 | CP010523_2_1108 | -
Benzaldehyde dehydrogenase | H2O + NAD + m-Tolualdehyde ⇌ 2 H+ + NADH + m-toluate | cytosol | 1.2.1.28 | CP010523_2_1108 | -
rxn03650 | NAD + 2-Methylbenzyl alcohol ⇌ H+ + NADH + o-Tolualdehyde | cytosol | 1.1.1.90 | CP010523_2_2275 | -
rxn03934 | H2O + NADP + o-Tolualdehyde ⇌ 2 H+ + NADPH + o-Toluate | cytosol | 1.2.1.28 | CP010523_2_1108 | -

Genes: CP010523_2_1108, CP010523_2_1277, CP010523_2_2298, CP010523_2_2304, CP010523_2_2598, CP010523_2_2751, CP010523_2_2806, CP010523_2_3358, CP010523_2_3364, CP010523_2_3783, CP010523_2_3837, CP010523_2_4123, CP010523_2_4450, CP010523_2_4470, CP010523_2_4575, CP010523_2_2275, CP010523_2_1325, CP010523_2_1997, CP010523_2_2268, CP010523_2_2368, CP010523_2_3166, CP010523_2_4500, CP010523_2_5005, CP010523_2_615, CP010523_2_944